De Novo Triacylglycerol Biosynthesis TG(22:1(13Z)/18:4(6Z,9Z,12Z,15Z)/22:5(7Z,10Z,13Z,16Z,19Z)) (SMP0023719, PW024594)

Organism: Homo sapiens
Category: Metabolic

Description:
A triglyceride (TG, triacylglycerol, TAG, or triacylglyceride) is an ester derived from glycerol and three fatty acids. Triglycerides are the main constituents of body fat in humans and other animals, as well as vegetable fat. They are also present in the blood to enable the bidirectional transference of adipose fat and blood glucose from the liver, and are a major component of human skin oils. (Wikipedia) De novo biosynthesis of triglycerides is also known as the phosphatidic acid pathway, and it is mainly associated with the liver and adipose tissue. All membrane-localized enzymes are coloured dark green in the image. First, dihydroxyacetone phosphate (or glycerone phosphate) from glycolysis is used by the cytosolic enzyme glycerol-3-phosphate dehydrogenase [NAD(+)] to synthesize sn-glycerol 3-phosphate. Second, the mitochondrial outer membrane enzyme glycerol-3-phosphate acyltransferase esterifies an acyl-group to the sn-1 position of sn-glycerol 3-phosphate to form 1-acyl-sn-glycerol 3-phosphate (lysophosphatidic acid or LPA). The next three steps are localized to the endoplasmic reticulum membrane. The enzyme 1-acyl-sn-glycerol-3-phosphate acyltransferase converts LPA into phosphatidic acid (1,2-diacyl-sn-glycerol 3-phosphate) by esterifying an acyl-group to the sn-2 position of the glycerol backbone. Next, magnesium-dependent phosphatidate phosphatase catalyzes the conversion of phosphatidic acid into diacylglycerol. Last, the enzyme diacylglycerol O-acyltransferase synthesizes triacylglycerol from diacylglycerol and a fatty acyl-CoA.

Proteins:
Glycerol-3-phosphate acyltransferase 1, mitochondrial (GPAM, Q9HCL2); Glycerol-3-phosphate dehydrogenase [NAD(+)], cytoplasmic (GPD1, P21695); 1-acyl-sn-glycerol-3-phosphate acyltransferase alpha (AGPAT1, Q99943); Diacylglycerol O-acyltransferase 1 (DGAT1, O75907); Phosphatidate phosphatase LPIN1 (LPIN1, Q14693)

Metabolites:
Clupanodonoyl-CoA; Coenzyme A; DG(22:1(13Z)/18:4(6Z,9Z,12Z,15Z)/0:0); Dihydroxyacetone phosphate; Erucoyl-CoA; Glycerol 3-phosphate; Hydrogen Ion; LPA(22:1(13Z)/0:0); NAD; NADH; PA(22:1(13Z)/18:4(6Z,9Z,12Z,15Z)); Phosphate; Stearidonoyl-CoA; TG(22:1(13Z)/18:4(6Z,9Z,12Z,15Z)/22:5(7Z,10Z,13Z,16Z,19Z)); Water

Reactions:
1. NADH + Dihydroxyacetone phosphate + Hydrogen Ion => NAD + Glycerol 3-phosphate; enzyme: Glycerol-3-phosphate dehydrogenase [NAD(+)], cytoplasmic (GPD1)
2. Glycerol 3-phosphate + Erucoyl-CoA => Coenzyme A + LPA(22:1(13Z)/0:0); enzyme: Glycerol-3-phosphate acyltransferase 1, mitochondrial (GPAM)
3. LPA(22:1(13Z)/0:0) + Stearidonoyl-CoA => Coenzyme A + PA(22:1(13Z)/18:4(6Z,9Z,12Z,15Z)); enzyme: 1-acyl-sn-glycerol-3-phosphate acyltransferase alpha (AGPAT1)
4. Water + PA(22:1(13Z)/18:4(6Z,9Z,12Z,15Z)) => Phosphate + DG(22:1(13Z)/18:4(6Z,9Z,12Z,15Z)/0:0); enzyme: Phosphatidate phosphatase LPIN1 (LPIN1)
5. Clupanodonoyl-CoA + DG(22:1(13Z)/18:4(6Z,9Z,12Z,15Z)/0:0) => Coenzyme A + TG(22:1(13Z)/18:4(6Z,9Z,12Z,15Z)/22:5(7Z,10Z,13Z,16Z,19Z)); enzyme: Diacylglycerol O-acyltransferase 1 (DGAT1)

Linked pathways:
Glycolysis via Dihydroxyacetone phosphate

References:
PMID 18238778, PMID 21873652, PMID 16214399, PMID 8944226, PMID 24549054, PMID 7772607, PMID 14702039, PMID 17974005